Selenocompound metabolism in Chlamydia trachomatis L2b/UCH-2
Subsystem of Path2Models BMID000000142611, a genome-scale metabolic model of Chlamydia trachomatis L2b/UCH-2. It holds 5 reactions and 3 genes.
The model assigns no subsystems; reactions are grouped by the KEGG pathway of their KEGG reaction, so a group may be only a fragment of its pathway. Arrows are two-way because the pipeline did not curate directions.

- 2 H(+) + 3 H2O + 3 NADP(+) + hydrogen selenide ⇌ 5 H(+) + selenous acid + 3 NADPH in the intracellular. Hydrogen selenide:NADP+ oxidoreductase (EC 1.8.1.2, 1.8.1.9), encoded by L2BUCH2_00100. KEGG R03596.
- diphosphate(3-) + AMP + Sem-tRNA(Met) ⇌ L-selenomethionine + ATP + tRNA(Met) in the intracellular. Selenomethionine:tRNAMet ligase (AMP-forming) (EC 6.1.1.10), encoded by L2BUCH2_00034. KEGG R04773.
- H(+) + L-alanine zwitterion + an oxidized electron acceptor + hydrogen selenide ⇌ AH2 + L-selenocysteine zwitterion in the intracellular. L-selenocysteine selenide-lyase (L-alanine-forming) (EC 4.4.1.16), encoded by L2BUCH2_00726. KEGG R03599.
- H2O + Se-methyl-L-selenocysteine zwitterion ⇌ NH4(+) + pyruvate + methylselenol in the intracellular. Se-methyl-L-selenocysteine methaneselenol-lyase (deaminating; pyruvate-forming) (EC 4.4.1.16), encoded by L2BUCH2_00726. KEGG R09366.
- 2 H2O + 2 NADP(+) + methylselenol ⇌ 2 H(+) + Methylselenic acid + 2 NADPH in the intracellular. methaneselenol:NADP+ oxidoreductase (EC 1.8.1.9), encoded by L2BUCH2_00100. KEGG R09372.